Klebsiella pneumoniae MGH 78578 SEED model (ModelSEED/ProjectNotebooks): L-ascorbate utilization (and related gene clusters)
Organism: Klebsiella pneumoniae subsp. pneumoniae MGH 78578
4 reactions and 5 genes.

reaction | equation | compartment | EC | gene rule | PMID
L-ascorbate 6-phosphate lactonase | H2O + L-Ascorbate 6-phosphate → 3-keto-L-gulonate-6-phosphate | cytosol | 3.1.1.- | peg.4599 | -
3-dehydro-L-gulonate-6-phosphate carboxy-lyase | H+ + 3-keto-L-gulonate-6-phosphate → CO2 + L-Xylulose 5-phosphate | cytosol | 4.1.1.85 | peg.4604 | -
L-ribulose-5-phosphate 3-epimerase | L-ribulose-5-phosphate ⇌ L-Xylulose 5-phosphate | cytosol | 5.1.3.22 | peg.4605 | -
L-ribulose-5-phosphate 4-epimerase | L-ribulose-5-phosphate ⇌ D-Xylulose5-phosphate | cytosol | 5.1.3.4 | (peg.4606) or (peg.60) | -

Genes: peg.4604, peg.4599, peg.4606, peg.60, peg.4605